One subsystem of CG (cumbof/muODE), a genome-scale metabolic model of an organism or community that the file does not name: 4 reactions and 4 genes.

1. L-Glutamine amidohydrolase, EC 3.5.1.38, 3.5.1.1
   H2O + L-Glutamine => NH3 + L-Glutamate  (cytosol)
   Genes: CP102272_1_1718 or CP102272_1_2093

2. L-Asparagine amidohydrolase, EC 3.5.1.38, 3.5.1.1
   H2O + L-Asparagine => NH3 + L-Aspartate  (cytosol)
   Genes: CP102272_1_1718 or CP102272_1_2093

3. L-Aspartate ammonia-lyase, EC 4.3.1.1
   L-Aspartate => NH3 + Fumarate  (cytosol)
   Genes: CP102272_1_1718 or CP102272_1_2093 or CP102272_1_45 or CP102272_1_5438

4. D-Glutamine amidohydrolase, EC 3.5.1.38, 3.5.1.1
   H2O + D-Glutamine => NH3 + D-Glutamate  (cytosol)
   Genes: CP102272_1_1718 or CP102272_1_2093

Subsystem: L-glutamine degradation I